Pathway: O-Antigen repeat unit biosynthesis - Formosa sp. Hel3_A1_48
KEGG pathway foh00542
Organism: Formosa sp. Hel3_A1_48 (Prokaryotes > Bacteria > Bacteroidota > Formosa)
Derived from the reference map by orthology, which does not show that the pathway is active here.
Class: Metabolism > Glycan biosynthesis and metabolism

Genes:
- FORMA_15870: glycosyltransferase, GT4 family [K02851; EC 2.7.8.33, 2.7.8.35]
